Pathway: Arginine biosynthesis - Moraxella catarrhalis BBH18
KEGG pathway mct00220
Organism: Moraxella catarrhalis BBH18 (Prokaryotes > Bacteria > other Gammaproteobacteria > Moraxella)
The steps and any description are KEGG's general ones. This genome's genes are matched to them by orthology.
Class: Metabolism > Amino acid metabolism

Arginine biosynthesis, ornithine => arginine (module M00844, complete in this genome):
(1) Carbamoyl phosphate + L-Ornithine => L-Citrulline. Carbamoyl phosphate + L-Ornithine <=> Orthophosphate + L-Citrulline (R01398, EC 2.1.3.3). Catalysed by ornithine carbamoyltransferase: argF (MCR_0861).
(2) L-Citrulline + L-Aspartate => N-(L-Arginino)succinate. ATP + L-Citrulline + L-Aspartate <=> AMP + Diphosphate + N-(L-Arginino)succinate (R01954, EC 6.3.4.5). Catalysed by argininosuccinate synthase: argG (MCR_1330).
(3) N-(L-Arginino)succinate => L-Arginine + Fumarate. N-(L-Arginino)succinate <=> Fumarate + L-Arginine (R01086, EC 4.3.2.1). Catalysed by argininosuccinate lyase: argH (MCR_0017).

Ornithine-ammonia cycle (module M00978, partly present):
(1) Ammonia => L-Glutamine. ATP + L-Glutamate + Ammonia <=> ADP + Orthophosphate + L-Glutamine (R00253, EC 6.3.1.2). Catalysed by glutamine synthetase: glnA (MCR_1090).
(2) L-Glutamine => Carbamoyl phosphate. 2 ATP + L-Glutamine + HCO3- + H2O <=> 2 ADP + Orthophosphate + L-Glutamate + Carbamoyl phosphate (R00575, EC 6.3.5.5). Catalysed by carbamoyl-phosphate synthase large subunit: carB (MCR_1119); carbamoyl-phosphate synthase small subunit: carA (MCR_1126).
(3) Carbamoyl phosphate => L-Citrulline. Reaction R01398 (argF), as in step 1 of module M00844.
(4) L-Citrulline => N-(L-Arginino)succinate. Reaction R01954 (argG), as in step 2 of module M00844.
(5) N-(L-Arginino)succinate => L-Arginine. Reaction R01086 (argH), as in step 3 of module M00844.
(6) L-Arginine => CO2 + Ammonia. Reaction R13308. No gene is listed for this step.

Further reactions:
L-Glutamate => N-Acetyl-L-glutamate. Acetyl-CoA + L-Glutamate <=> CoA + N-Acetyl-L-glutamate (R00259, EC 2.3.1.1). Catalysed by amino-acid N-acetyltransferase: argA (MCR_0115).
N-Acetyl-L-glutamate => N-Acetyl-L-glutamate 5-phosphate. ATP + N-Acetyl-L-glutamate <=> ADP + N-Acetyl-L-glutamate 5-phosphate (R02649, EC 2.7.2.8). Catalysed by acetylglutamate kinase: argB (MCR_1269).
L-Arginine => L-Ornithine + Urea. L-Arginine + H2O <=> L-Ornithine + Urea (R00551, EC 3.5.3.1). Catalysed by arginase: rocF (MCR_1882).
L-Glutamate <=> Ammonia. L-Glutamate + NADP+ + H2O <=> 2-Oxoglutarate + Ammonia + NADPH + H+ (R00248, EC 1.4.1.4). Catalysed by glutamate dehydrogenase (NADP+): gdhA (MCR_0442).
L-Glutamine => Ammonia. L-Glutamine + H2O <=> L-Glutamate + Ammonia (R00256, EC 6.3.5.5). Catalysed by carbamoyl-phosphate synthase large subunit: carB; carbamoyl-phosphate synthase small subunit: carA.
2-Oxoglutarate => L-Glutamate. L-Alanine + 2-Oxoglutarate <=> Pyruvate + L-Glutamate (R00258, EC 2.6.1.2). Catalysed by alanine-synthesizing transaminase: MCR_1128.

Compounds on the reference map, across all species:
CO2; Ammonia; L-Glutamate; 2-Oxoglutarate; L-Aspartate; L-Arginine; L-Glutamine; L-Ornithine; Urea; Fumarate; Carbamoyl phosphate; L-Citrulline; N-Acetylornithine; N-Acetyl-L-glutamate; Urea-1-carboxylate; N-Acetyl-L-glutamate 5-semialdehyde; N-(L-Arginino)succinate; N-Acetyl-L-glutamate 5-phosphate; N-Acetyl-L-citrulline; LysW-L-glutamate; LysW-L-glutamyl 5-phosphate; LysW-L-glutamate 5-semialdehyde; LysW-L-ornithine

Modules complete in this genome:
Arginine biosynthesis, ornithine => arginine (M00844)

Related pathways:
Citrate cycle (TCA cycle); Pyrimidine metabolism; Alanine, aspartate and glutamate metabolism; Arginine and proline metabolism; D-Amino acid metabolism; Nitrogen metabolism
